One subsystem of Lreu_ra_me (Lactobacillus_reuteri_MM41A_GEM), a genome-scale metabolic model of Limosilactobacillus reuteri: 4 reactions and 4 genes.

1. mutarotase;galactose-1-epimerase;Aldose 1-epimerase;aldose-1-epimerase
   beta-D-galactopyranose ⇌ alpha-D-galactopyranose  (unknownCompartment1)
   Genes: MBLCLPDI_01697

2. galactokinase
   alpha-D-galactopyranose + ATP ⇌ ADP + alpha-D-galactose 1-phosphate + H+  (unknownCompartment1)
   Genes: MBLCLPDI_01933

3. UDP-glucose 4-epimerase;UDP-galactose 4-epimerase;UDP-D-glucose/UDP-D-galactose 4-epimerase;UDP-glucose-4-epimerase
   UDP-alpha-D-glucose ⇌ UDP-alpha-D-galactose  (unknownCompartment1)
   Genes: MBLCLPDI_00368

4. phosphoglucomutase;alpha-phosphoglucomutase
   alpha-D-glucopyranose 1-phosphate ⇌ D-glucose-6-phosphate  (unknownCompartment1)
   Genes: MBLCLPDI_00411

Genes: MBLCLPDI_01933, MBLCLPDI_01697, MBLCLPDI_00368, MBLCLPDI_00411

Subsystem: D-galactose degradation V (Leloir pathway)